A KEGG organism pathway
Organism: Corynebacterium ulcerans 05146 (Prokaryotes > Bacteria > Actinomycetota > Corynebacterium)
The steps and any description are KEGG's general ones. This genome's genes are matched to them by orthology.
Only part of this genome's gene assignments is listed here.

[Genes]
folA (Cul05146_0731): Dihydrofolate reductase [K00287; EC 1.5.1.3]
metH (Cul05146_1187): Methionine synthase [K00548; EC 2.1.1.13]
thyA (Cul05146_0732): Thymidylate synthase [K00560; EC 2.1.1.45]
glyA (Cul05146_0834): Serine hydroxymethyltransferase [K00600; EC 2.1.2.1]
Cul05146_0768: 5-formyltetrahydrofolate cyclo-ligase [K01934; EC 6.3.3.2]

The pathway described above: Folate transport and metabolism - Corynebacterium ulcerans 05146
KEGG pathway cuz04981
Class: Organismal Systems > Digestive system
